A KEGG organism pathway
Organism: Bacteroides fragilis BOB25 (Prokaryotes > Bacteria > Bacteroidota > Bacteroides)
Projected from a reference pathway through KEGG orthologs, so not all of it need apply to this organism.

Reaction sequence 1:
1. Pyruvate => (S)-2-Acetolactate. (S)-2-Acetolactate + CO2 <=> 2 Pyruvate (R00226, EC 2.2.1.6). Catalysed by acetolactate synthase I/II/III large subunit: VU15_16855; acetolactate synthase I/III small subunit: VU15_16850.
2. (S)-2-Acetolactate <=> 3-Hydroxy-3-methyl-2-oxobutanoic acid (R05071, EC 1.1.1.86). Catalysed by ketol-acid reductoisomerase: VU15_16835.
3. 3-Hydroxy-3-methyl-2-oxobutanoic acid => (R)-2,3-Dihydroxy-3-methylbutanoate. (R)-2,3-Dihydroxy-3-methylbutanoate + NADP+ <=> 3-Hydroxy-3-methyl-2-oxobutanoic acid + NADPH + H+ (R04440, EC 1.1.1.86). Catalysed by ketol-acid reductoisomerase: VU15_16835.
  Alternative to steps 2-3: (S)-2-Acetolactate => (R)-2,3-Dihydroxy-3-methylbutanoate. (R)-2,3-Dihydroxy-3-methylbutanoate + NADP+ <=> (S)-2-Acetolactate + NADPH + H+ (R04439, EC 1.1.1.86). Catalysed by ketol-acid reductoisomerase: VU15_16835.
4. (R)-2,3-Dihydroxy-3-methylbutanoate => 3-Methyl-2-oxobutanoic acid. (R)-2,3-Dihydroxy-3-methylbutanoate <=> 3-Methyl-2-oxobutanoic acid + H2O (R04441, EC 4.2.1.9). Catalysed by dihydroxy-acid dehydratase: VU15_16860.
5. 3-Methyl-2-oxobutanoic acid <=> L-Valine. L-Valine + 2-Oxoglutarate <=> 3-Methyl-2-oxobutanoic acid + L-Glutamate (R01214, EC 2.6.1.42). Catalysed by branched-chain amino acid aminotransferase: VU15_17980.
6. New starting compound: 2-Oxobutanoate => (S)-2-Aceto-2-hydroxybutanoate. Pyruvate + 2-Oxobutanoate <=> (S)-2-Aceto-2-hydroxybutanoate + CO2 (R08648, EC 2.2.1.6). Catalysed by acetolactate synthase I/II/III large subunit: VU15_16855; acetolactate synthase I/III small subunit: VU15_16850.
7. (S)-2-Aceto-2-hydroxybutanoate <=> (R)-3-Hydroxy-3-methyl-2-oxopentanoate (R05069, EC 1.1.1.86). Catalysed by ketol-acid reductoisomerase: VU15_16835.
8. (R)-3-Hydroxy-3-methyl-2-oxopentanoate => (R)-2,3-Dihydroxy-3-methylpentanoate. (R)-2,3-Dihydroxy-3-methylpentanoate + NADP+ <=> (R)-3-Hydroxy-3-methyl-2-oxopentanoate + NADPH + H+ (R05068, EC 1.1.1.86). Catalysed by ketol-acid reductoisomerase: VU15_16835.
9. (R)-2,3-Dihydroxy-3-methylpentanoate => (S)-3-Methyl-2-oxopentanoic acid. (R)-2,3-Dihydroxy-3-methylpentanoate <=> (S)-3-Methyl-2-oxopentanoic acid + H2O (R05070, EC 4.2.1.9). Catalysed by dihydroxy-acid dehydratase: VU15_16860.
10. (S)-3-Methyl-2-oxopentanoic acid <=> L-Isoleucine. L-Isoleucine + 2-Oxoglutarate <=> (S)-3-Methyl-2-oxopentanoic acid + L-Glutamate (R02199, EC 2.6.1.42). Catalysed by branched-chain amino acid aminotransferase: VU15_17980.

Reaction sequence 2:
1. Oxaloacetate + Acetyl-CoA => Citrate. Citrate + CoA <=> Acetyl-CoA + H2O + Oxaloacetate (R00351, EC 2.3.3.5). Catalysed by 2-methylcitrate synthase: VU15_16810.
2. Citrate => Isocitrate. Citrate <=> cis-Aconitate + H2O (R01325, EC 4.2.1.3). Catalysed by aconitate hydratase A / 2-methylisocitrate dehydratase: VU15_16820. Then: Isocitrate <=> cis-Aconitate + H2O (R01900, EC 4.2.1.3). Catalysed by aconitate hydratase A / 2-methylisocitrate dehydratase: VU15_16820. Alternatively: Citrate <=> Isocitrate (R01324, EC 4.2.1.3). Catalysed by aconitate hydratase A / 2-methylisocitrate dehydratase: VU15_16820.
3. Isocitrate => 2-Oxoglutarate. Isocitrate + NADP+ <=> Oxalosuccinate + NADPH + H+ (R01899, EC 1.1.1.42). Catalysed by isocitrate dehydrogenase: VU15_16815. Then: Oxalosuccinate <=> 2-Oxoglutarate + CO2 (R00268, EC 1.1.1.42). Catalysed by isocitrate dehydrogenase: VU15_16815. Alternatively: Isocitrate + NADP+ <=> 2-Oxoglutarate + CO2 + NADPH + H+ (R00267, EC 1.1.1.42). Catalysed by isocitrate dehydrogenase: VU15_16815.

Reaction sequence 3 (genes listed for only part of it):
1. Pyruvate + Thiamin diphosphate => 2-(alpha-Hydroxyethyl)thiamine diphosphate. Pyruvate + Thiamin diphosphate <=> 2-(alpha-Hydroxyethyl)thiamine diphosphate + CO2 (R00014, EC 2.2.1.6). Catalysed by acetolactate synthase I/II/III large subunit: VU15_16855; acetolactate synthase I/III small subunit: VU15_16850.
2. 2-(alpha-Hydroxyethyl)thiamine diphosphate + Enzyme N6-(lipoyl)lysine => [Dihydrolipoyllysine-residue acetyltransferase] S-acetyldihydrolipoyllysine + Thiamin diphosphate. Reaction R03270. No gene is listed for this step.
3. [Dihydrolipoyllysine-residue acetyltransferase] S-acetyldihydrolipoyllysine => Acetyl-CoA + Enzyme N6-(dihydrolipoyl)lysine. Reaction R02569. No gene is listed for this step.
  Alternative to steps 1-3: Pyruvate => Acetyl-CoA. Pyruvate + CoA + NAD+ <=> Acetyl-CoA + CO2 + NADH + H+ (R00209, EC 1.2.1.104). Catalysed by dihydrolipoyl dehydrogenase: VU15_06840, VU15_21415. Alternatively: 2 Reduced ferredoxin + Acetyl-CoA + CO2 + 2 H+ <=> 2 Oxidized ferredoxin + Pyruvate + CoA (R01196, EC 1.2.7.1, 1.2.7.11). Catalysed by 2-oxoglutarate/2-oxoacid ferredoxin oxidoreductase subunit alpha: VU15_06955, VU15_20620; 2-oxoglutarate/2-oxoacid ferredoxin oxidoreductase subunit beta: VU15_06950, VU15_20625; pyruvate-ferredoxin/flavodoxin oxidoreductase: VU15_14880. Alternatively: Pyruvate + CoA + Oxidized flavodoxin <=> Acetyl-CoA + CO2 + Reduced flavodoxin (R10866, EC 1.2.8.1). Catalysed by pyruvate-ferredoxin/flavodoxin oxidoreductase: VU15_14880.
4. Enzyme N6-(dihydrolipoyl)lysine => Enzyme N6-(lipoyl)lysine. Enzyme N6-(dihydrolipoyl)lysine + NAD+ <=> Enzyme N6-(lipoyl)lysine + NADH + H+ (R07618, EC 1.8.1.4). Catalysed by dihydrolipoyl dehydrogenase: VU15_06840, VU15_21415.

Reaction sequence 4 (genes listed for only part of it):
1. L-Glutamate => N-Acetyl-L-glutamate. Reaction R00259. No gene is listed for this step.
2. N-Acetyl-L-glutamate => N-Acetyl-L-glutamate 5-phosphate. ATP + N-Acetyl-L-glutamate <=> ADP + N-Acetyl-L-glutamate 5-phosphate (R02649, EC 2.7.2.8). Catalysed by acetylglutamate kinase: VU15_00535.
3. N-Acetyl-L-glutamate 5-phosphate => N-Acetyl-L-glutamate 5-semialdehyde. N-Acetyl-L-glutamate 5-semialdehyde + Orthophosphate + NADP+ <=> N-Acetyl-L-glutamate 5-phosphate + NADPH + H+ (R03443, EC 1.2.1.38). Catalysed by N-acetyl-gamma-glutamyl-phosphate reductase: VU15_01840.
4. N-Acetyl-L-glutamate 5-semialdehyde => N-Acetylornithine. N-Acetylornithine + 2-Oxoglutarate <=> N-Acetyl-L-glutamate 5-semialdehyde + L-Glutamate (R02283, EC 2.6.1.11). Catalysed by acetylornithine/N-succinyldiaminopimelate aminotransferase: VU15_01835.
5. N-Acetylornithine => L-Ornithine. N-Acetylornithine + H2O <=> Acetate + L-Ornithine (R00669, EC 3.5.1.16). Catalysed by acetylornithine deacetylase: VU15_01160.

Reaction sequence 5 (genes listed for only part of it):
1. Pyruvate => (R)-2-Methylmalate. Acetyl-CoA + Pyruvate + H2O <=> (R)-2-Methylmalate + CoA (R07399, EC 2.3.3.21). Catalysed by (R)-citramalate synthase: VU15_15380.
2. (R)-2-Methylmalate => 2-Methylmaleate. (R)-2-Methylmalate <=> 2-Methylmaleate + H2O (R03896, EC 4.2.1.35). Catalysed by 3-isopropylmalate/(R)-2-methylmalate dehydratase large subunit: VU15_15390; 3-isopropylmalate/(R)-2-methylmalate dehydratase small subunit: VU15_15385.
3. 2-Methylmaleate => D-erythro-3-Methylmalate. 2-Methylmaleate + H2O <=> D-erythro-3-Methylmalate (R03898, EC 4.2.1.35). Catalysed by 3-isopropylmalate/(R)-2-methylmalate dehydratase large subunit: VU15_15390; 3-isopropylmalate/(R)-2-methylmalate dehydratase small subunit: VU15_15385.
4. D-erythro-3-Methylmalate => 2-Oxobutanoate. Reaction R00994. No gene is listed for this step.

Reaction sequence 6 (genes listed for only part of it):
1. 3-Methyl-2-oxobutanoic acid + Acetyl-CoA => alpha-Isopropylmalate. alpha-Isopropylmalate + CoA <=> Acetyl-CoA + 3-Methyl-2-oxobutanoic acid + H2O (R01213, EC 2.3.3.13). Catalysed by 2-isopropylmalate synthase: VU15_15395.
2. alpha-Isopropylmalate => (2R,3S)-3-Isopropylmalate. alpha-Isopropylmalate <=> 2-Isopropylmaleate + H2O (R03968, EC 4.2.1.33). Catalysed by 3-isopropylmalate/(R)-2-methylmalate dehydratase large subunit: VU15_15390; 3-isopropylmalate/(R)-2-methylmalate dehydratase small subunit: VU15_15385. Then: (2R,3S)-3-Isopropylmalate <=> 2-Isopropylmaleate + H2O (R04001, EC 4.2.1.33). Catalysed by 3-isopropylmalate/(R)-2-methylmalate dehydratase large subunit: VU15_15390; 3-isopropylmalate/(R)-2-methylmalate dehydratase small subunit: VU15_15385.
3. (2R,3S)-3-Isopropylmalate => 4-Methyl-2-oxopentanoate. Reaction R04426 then R01652. No gene is listed for this step.

Further reactions:
  L-Aspartate => 4-Phospho-L-aspartate. ATP + L-Aspartate <=> ADP + 4-Phospho-L-aspartate (R00480, EC 2.7.2.4). Catalysed by aspartate kinase: VU15_02050, VU15_12945.
  4-Phospho-L-aspartate => L-Aspartate 4-semialdehyde. L-Aspartate 4-semialdehyde + Orthophosphate + NADP+ <=> 4-Phospho-L-aspartate + NADPH + H+ (R02291, EC 1.2.1.11). Catalysed by aspartate-semialdehyde dehydrogenase: VU15_01470.
  Links 2-Oxoglutarate + L-Phenylalanine and L-Glutamate + Phenylpyruvate. L-Phenylalanine + 2-Oxoglutarate <=> Phenylpyruvate + L-Glutamate (R00694, EC 2.6.1.1). Catalysed by aspartate aminotransferase: VU15_02150, VU15_06690.
  Links 2-Oxoglutarate + L-Tyrosine and L-Glutamate + 3-(4-Hydroxyphenyl)pyruvate. L-Tyrosine + 2-Oxoglutarate <=> 3-(4-Hydroxyphenyl)pyruvate + L-Glutamate (R00734, EC 2.6.1.1). Catalysed by aspartate aminotransferase: VU15_02150, VU15_06690.
  2-Oxoglutarate => Succinyl-CoA. 2 Reduced ferredoxin + Succinyl-CoA + CO2 + 2 H+ <=> 2 Oxidized ferredoxin + 2-Oxoglutarate + CoA (R01197, EC 1.2.7.11, 1.2.7.3). Catalysed by 2-oxoglutarate/2-oxoacid ferredoxin oxidoreductase subunit alpha: VU15_06955, VU15_20620; 2-oxoglutarate/2-oxoacid ferredoxin oxidoreductase subunit beta: VU15_06950, VU15_20625; 2-oxoglutarate ferredoxin oxidoreductase subunit delta: VU15_06960; 2-oxoglutarate ferredoxin oxidoreductase subunit gamma: VU15_06945.
  2-Oxoglutarate => Succinyl-CoA. 2-Oxoglutarate + CoA + NAD+ <=> Succinyl-CoA + CO2 + NADH + H+ (R08549, EC 1.2.1.105). Catalysed by dihydrolipoyl dehydrogenase: VU15_06840, VU15_21415; 2-oxoglutarate dehydrogenase E2 component (dihydrolipoamide succinyltransferase): VU15_06850.
  2-Oxoadipate => Glutaryl-CoA. 2-Oxoadipate + CoA + NAD+ <=> Glutaryl-CoA + CO2 + NADH + H+ (R01933, EC 1.2.1.-). Catalysed by dihydrolipoyl dehydrogenase: VU15_06840, VU15_21415; 2-oxoglutarate dehydrogenase E2 component (dihydrolipoamide succinyltransferase): VU15_06850.
  3-Methyl-2-oxobutanoic acid => 2-Methylpropanoyl-CoA. 3-Methyl-2-oxobutanoic acid + CoA + NAD+ <=> 2-Methylpropanoyl-CoA + CO2 + NADH + H+ (R01210, EC 1.2.1.25). Catalysed by dihydrolipoyl dehydrogenase: VU15_06840, VU15_21415; 2-oxoisovalerate dehydrogenase E1 component: VU15_06855.
  2-Oxobutanoate <=> (S)-2-Aminobutanoate. (S)-2-Aminobutanoate + 2-Oxoglutarate <=> 2-Oxobutanoate + L-Glutamate (R10991, EC 2.6.1.42). Catalysed by branched-chain amino acid aminotransferase: VU15_17980.
  (S)-3-Methyl-2-oxopentanoic acid => (S)-2-Methylbutanoyl-CoA. (S)-3-Methyl-2-oxopentanoic acid + CoA + NAD+ <=> (S)-2-Methylbutanoyl-CoA + CO2 + NADH + H+ (R03171, EC 1.2.1.25). Catalysed by dihydrolipoyl dehydrogenase: VU15_06840, VU15_21415; 2-oxoisovalerate dehydrogenase E1 component: VU15_06855.
  Oxaloacetate <=> L-Aspartate. L-Aspartate + 2-Oxoglutarate <=> Oxaloacetate + L-Glutamate (R00355, EC 2.6.1.1). Catalysed by aspartate aminotransferase: VU15_02150, VU15_06690.
  alpha-Isopropylmalate => (2R,3S)-3-Isopropylmalate. (2R,3S)-3-Isopropylmalate <=> alpha-Isopropylmalate (R10170, EC 4.2.1.33). Catalysed by 3-isopropylmalate/(R)-2-methylmalate dehydratase large subunit: VU15_15390; 3-isopropylmalate/(R)-2-methylmalate dehydratase small subunit: VU15_15385.
  4-Methyl-2-oxopentanoate <=> L-Leucine. L-Leucine + 2-Oxoglutarate <=> 4-Methyl-2-oxopentanoate + L-Glutamate (R01090, EC 2.6.1.42). Catalysed by branched-chain amino acid aminotransferase: VU15_17980.
  4-Methyl-2-oxopentanoate => 3-Methylbutanoyl-CoA. 4-Methyl-2-oxopentanoate + CoA + NAD+ <=> 3-Methylbutanoyl-CoA + CO2 + NADH + H+ (R01651, EC 1.2.1.25). Catalysed by dihydrolipoyl dehydrogenase: VU15_06840, VU15_21415; 2-oxoisovalerate dehydrogenase E1 component: VU15_06855.
  2-(2'-Methylthio)ethylmalic acid <=> 3-(2'-Methylthio)ethylmalic acid (R08620, EC 4.2.1.170). Catalysed by 3-isopropylmalate/(R)-2-methylmalate dehydratase large subunit: VU15_15390.
  Links 2-Oxo-5-methylthiopentanoic acid and Homomethionine. 2-Oxo-5-methylthiopentanoic acid + L-Amino acid <=> Homomethionine + 2-Oxo acid (R08622, EC 2.6.1.-). Catalysed by branched-chain amino acid aminotransferase: VU15_17980.
  2-(3'-Methylthio)propylmalic acid <=> 3-(3'-Methylthio)propylmalic acid (R08624, EC 4.2.1.170). Catalysed by 3-isopropylmalate/(R)-2-methylmalate dehydratase large subunit: VU15_15390.
  Links 2-Oxo-6-methylthiohexanoic acid and Dihomomethionine. 2-Oxo-6-methylthiohexanoic acid + L-Amino acid <=> Dihomomethionine + 2-Oxo acid (R08626, EC 2.6.1.-). Catalysed by branched-chain amino acid aminotransferase: VU15_17980.
  2-(4'-Methylthio)butylmalic acid <=> 3-(4'-Methylthio)butylmalic acid (R08628, EC 4.2.1.170). Catalysed by 3-isopropylmalate/(R)-2-methylmalate dehydratase large subunit: VU15_15390.
  2-(5'-Methylthio)pentylmalic acid <=> 3-(5'-Methylthio)pentylmalic acid (R08634, EC 4.2.1.170). Catalysed by 3-isopropylmalate/(R)-2-methylmalate dehydratase large subunit: VU15_15390.
  2-(6'-Methylthio)hexylmalic acid <=> 3-(6'-Methylthio)hexylmalic acid (R08641, EC 4.2.1.170). Catalysed by 3-isopropylmalate/(R)-2-methylmalate dehydratase large subunit: VU15_15390.
  2-(7'-Methylthio)heptylmalic acid <=> 3-(7'-Methylthio)heptylmalic acid (R08645, EC 4.2.1.170). Catalysed by 3-isopropylmalate/(R)-2-methylmalate dehydratase large subunit: VU15_15390.

This pathway is 2-Oxocarboxylic acid metabolism - Bacteroides fragilis BOB25.
KEGG pathway bfb01210
Class: Pathway map

2-Oxocarboxylic acids, also called 2-oxo acids and alpha-keto acids, are the most elementary set of metabolites that includes pyruvate (2-oxopropanoate), 2-oxobutanoate, oxaloacetate (2-oxosuccinate) and 2-oxoglutarate. This diagram illustrates the architecture of chain extension and modification reaction modules for 2-oxocarboxylic acids. The chain extension module RM001 is a tricarboxylic pathway where acetyl-CoA derived carbon is used to extend the chain length by one. The chain modification modules RM002 (including RM032) and RM033, together with a reductive amination step (RC00006 or RC00036), generate basic and branched-chain amino acids, respectively. The modification module RM030 is used in the biosynthesis of glucosinolates, a class of plant secondary metabolites, for conversion to oxime followed by addition of thio-glucose moiety. Furthermore, the chain extension from 2-oxoadipate to 2-oxosuberate is followed by coenzyme B biosynthesis in methonogenic archaea.

Modules complete in this genome:
  Valine/isoleucine biosynthesis, pyruvate => valine / 2-oxobutanoate => isoleucine (M00019)
  Citrate cycle, first carbon oxidation, oxaloacetate => 2-oxoglutarate (M00010)
  Citrate cycle, second carbon oxidation, 2-oxoglutarate => oxaloacetate (M00011)
  Pyruvate oxidation, pyruvate => acetyl-CoA (M00307)

Related pathways:
  Citrate cycle (TCA cycle); Arginine biosynthesis; Alanine, aspartate and glutamate metabolism; Glycine, serine and threonine metabolism; Cysteine and methionine metabolism; Valine, leucine and isoleucine biosynthesis; Lysine biosynthesis; Lysine degradation; Pyruvate metabolism; Propanoate metabolism; Methane metabolism
